Pathway: Citrate cycle (TCA cycle) - Hydrogenobaculum sp. HO
KEGG pathway hho00020
Organism: Hydrogenobaculum sp. HO (Prokaryotes > Bacteria > Aquificota > Hydrogenobaculum)
The steps and any description are KEGG's general ones. This genome's genes are matched to them by orthology.
Class: Metabolism > Carbohydrate metabolism

The citrate cycle (TCA cycle, Krebs cycle) is an important aerobic pathway for the final steps of the oxidation of carbohydrates and fatty acids. The cycle starts with acetyl-CoA, the activated form of acetate, derived from glycolysis and pyruvate oxidation for carbohydrates and from beta oxidation of fatty acids. The two-carbon acetyl group in acetyl-CoA is transferred to the four-carbon compound of oxaloacetate to form the six-carbon compound of citrate. In a series of reactions two carbons in citrate are oxidized to CO2 and the reaction pathway supplies NADH for use in the oxidative phosphorylation and other metabolic processes. The pathway also supplies important precursor metabolites including 2-oxoglutarate. At the end of the cycle the remaining four-carbon part is transformed back to oxaloacetate. According to the genome sequence data, many organisms seem to lack genes for the full cycle, but contain genes for specific segments.

## Citrate cycle (TCA cycle, Krebs cycle) (module M00009, partly present)
(1) Acetyl-CoA + Oxaloacetate <=> Citrate. Reaction R00351. No gene is listed for this step.
(2) Citrate <=> Isocitrate. Citrate <=> cis-Aconitate + H2O (R01325, EC 4.2.1.3). Catalysed by aconitate hydratase: HydHO_0598. Then: Isocitrate <=> cis-Aconitate + H2O (R01900, EC 4.2.1.3). Catalysed by aconitate hydratase: HydHO_0598. Alternatively: Citrate <=> Isocitrate (R01324, EC 4.2.1.3). Catalysed by aconitate hydratase: HydHO_0598.
(3) Isocitrate => 2-Oxoglutarate. Isocitrate + NADP+ <=> Oxalosuccinate + NADPH + H+ (R01899, EC 1.1.1.42). Catalysed by isocitrate dehydrogenase: HydHO_1413. Then: Oxalosuccinate <=> 2-Oxoglutarate + CO2 (R00268, EC 1.1.1.42). Catalysed by isocitrate dehydrogenase: HydHO_1413. Alternatively: Isocitrate + NADP+ <=> 2-Oxoglutarate + CO2 + NADPH + H+ (R00267, EC 1.1.1.42). Catalysed by isocitrate dehydrogenase: HydHO_1413.
(4) 2-Oxoglutarate + Enzyme N6-(lipoyl)lysine => [Dihydrolipoyllysine-residue succinyltransferase] S-succinyldihydrolipoyllysine. Reaction R00621 then R03316 or R01700. No gene is listed for this step.
(5) [Dihydrolipoyllysine-residue succinyltransferase] S-succinyldihydrolipoyllysine <=> Succinyl-CoA + Enzyme N6-(dihydrolipoyl)lysine. Reaction R02570. No gene is listed for this step.
(6) Enzyme N6-(dihydrolipoyl)lysine <=> Enzyme N6-(lipoyl)lysine. Enzyme N6-(dihydrolipoyl)lysine + NAD+ <=> Enzyme N6-(lipoyl)lysine + NADH + H+ (R07618, EC 1.8.1.4). Catalysed by dihydrolipoyl dehydrogenase: HydHO_0328, HydHO_1229.
* Alternative to steps 4-5: 2-Oxoglutarate <=> Succinyl-CoA. 2 Reduced ferredoxin + Succinyl-CoA + CO2 + 2 H+ <=> 2 Oxidized ferredoxin + 2-Oxoglutarate + CoA (R01197, EC 1.2.7.11, 1.2.7.3). Catalysed by 2-oxoglutarate/2-oxoacid ferredoxin oxidoreductase subunit alpha: HydHO_1417, HydHO_0083; 2-oxoglutarate/2-oxoacid ferredoxin oxidoreductase subunit beta: HydHO_0525, HydHO_1418.
(7) Succinyl-CoA <=> Succinate. ATP + Succinate + CoA <=> ADP + Orthophosphate + Succinyl-CoA (R00405, EC 6.2.1.5). Catalysed by succinyl-CoA synthetase alpha subunit: HydHO_0919; succinyl-CoA synthetase beta subunit: HydHO_0920.
(8) Succinate <=> Fumarate. Reaction R02164. No gene is listed for this step.
(9) Fumarate <=> (S)-Malate. (S)-Malate <=> Fumarate + H2O (R01082, EC 4.2.1.2). Catalysed by fumarate hydratase, class II: HydHO_0483.
(10) (S)-Malate <=> Oxaloacetate. (S)-Malate + NAD+ <=> Oxaloacetate + NADH + H+ (R00342, EC 1.1.1.37). Catalysed by malate dehydrogenase: HydHO_0597.

## Further reactions
* Pyruvate <=> Acetyl-CoA. 2 Reduced ferredoxin + Acetyl-CoA + CO2 + 2 H+ <=> 2 Oxidized ferredoxin + Pyruvate + CoA (R01196, EC 1.2.7.1, 1.2.7.11). Catalysed by pyruvate ferredoxin oxidoreductase alpha subunit: HydHO_1613, HydHO_0044; pyruvate ferredoxin oxidoreductase beta subunit: HydHO_1614, HydHO_0043; pyruvate ferredoxin oxidoreductase delta subunit: HydHO_0041, HydHO_1054; pyruvate ferredoxin oxidoreductase gamma subunit: HydHO_0042, HydHO_1615; 2-oxoglutarate/2-oxoacid ferredoxin oxidoreductase subunit alpha: HydHO_1417, HydHO_0083; 2-oxoglutarate/2-oxoacid ferredoxin oxidoreductase subunit beta: HydHO_0525, HydHO_1418.
* Pyruvate => Oxaloacetate. ATP + Pyruvate + HCO3- <=> ADP + Orthophosphate + Oxaloacetate (R00344, EC 6.4.1.1). Catalysed by pyruvate carboxylase subunit A: HydHO_0776; pyruvate carboxylase subunit B: HydHO_0620.

## Compounds on the reference map, across all species
Pyruvate; Acetyl-CoA; 2-Oxoglutarate; Oxaloacetate; Succinate; Thiamin diphosphate; Phosphoenolpyruvate; Succinyl-CoA; Fumarate; (S)-Malate; Citrate; Isocitrate; cis-Aconitate; 2-(alpha-Hydroxyethyl)thiamine diphosphate; Oxalosuccinate; 3-Carboxy-1-hydroxypropyl-ThPP; Enzyme N6-(lipoyl)lysine; Enzyme N6-(dihydrolipoyl)lysine; [Dihydrolipoyllysine-residue succinyltransferase] S-succinyldihydrolipoyllysine; [Dihydrolipoyllysine-residue acetyltransferase] S-acetyldihydrolipoyllysine

## Modules complete in this genome
* Pyruvate oxidation, pyruvate => acetyl-CoA (M00307)

## Related pathways
* Glycolysis / Gluconeogenesis; Ascorbate and aldarate metabolism; Fatty acid biosynthesis; Oxidative phosphorylation; Arginine biosynthesis; Alanine, aspartate and glutamate metabolism; Valine, leucine and isoleucine degradation; Tyrosine metabolism; D-Amino acid metabolism; Glyoxylate and dicarboxylate metabolism
